Fatty acid synthesis in Mus musculus (part 7 of 8)
Subsystem of Mus musculus (SchroederLabWSU/ecMMU1868-TPS), a genome-scale metabolic model of Mus musculus. It holds 1091 reactions and 60 genes.

969. Long-Chain-Fatty-Acid Coenzyme A Ligase
   ATP [endoplasmic_reticulum] + CoA [endoplasmic_reticulum] + Cervonic Acid, C22:6 N-3 [endoplasmic_reticulum] + 386.645 prot_D3YZ56 [cytoplasm] -> AMP [endoplasmic_reticulum] + Cervonyl Coenzyme A [endoplasmic_reticulum] + Diphosphate [endoplasmic_reticulum]
   Genes: Acsbg1

970. Long-Chain-Fatty-Acid Coenzyme A Ligase
   ATP [endoplasmic_reticulum] + CoA [endoplasmic_reticulum] + Cervonic Acid, C22:6 N-3 [endoplasmic_reticulum] + 14.3669 prot_D3Z4I4 [cytoplasm] -> AMP [endoplasmic_reticulum] + Cervonyl Coenzyme A [endoplasmic_reticulum] + Diphosphate [endoplasmic_reticulum]
   Genes: Acsl3

971. Long-Chain-Fatty-Acid Coenzyme A Ligase
   ATP [endoplasmic_reticulum] + CoA [endoplasmic_reticulum] + Cervonic Acid, C22:6 N-3 [endoplasmic_reticulum] + 18.044 prot_Q2XU92 [cytoplasm] -> AMP [endoplasmic_reticulum] + Cervonyl Coenzyme A [endoplasmic_reticulum] + Diphosphate [endoplasmic_reticulum]
   Genes: Acsbg2

972. Long-Chain-Fatty-Acid Coenzyme A Ligase
   ATP [endoplasmic_reticulum] + CoA [endoplasmic_reticulum] + Cervonic Acid, C22:6 N-3 [endoplasmic_reticulum] + 5.5421 prot_O35488 [cytoplasm] -> AMP [endoplasmic_reticulum] + Cervonyl Coenzyme A [endoplasmic_reticulum] + Diphosphate [endoplasmic_reticulum]
   Genes: Slc27a2

973. Long-Chain-Fatty-Acid Coenzyme A Ligase
   ATP [endoplasmic_reticulum] + CoA [endoplasmic_reticulum] + Cervonic Acid, C22:6 N-3 [endoplasmic_reticulum] + 0.00151309 prot_A0A1B0GRS8 [cytoplasm] -> AMP [endoplasmic_reticulum] + Cervonyl Coenzyme A [endoplasmic_reticulum] + Diphosphate [endoplasmic_reticulum]
   Genes: Acsl1

974. Long-Chain-Fatty-Acid Coenzyme A Ligase
   ATP [endoplasmic_reticulum] + CoA [endoplasmic_reticulum] + Cervonic Acid, C22:6 N-3 [endoplasmic_reticulum] + 9.34967 prot_B1ARG5 [cytoplasm] -> AMP [endoplasmic_reticulum] + Cervonyl Coenzyme A [endoplasmic_reticulum] + Diphosphate [endoplasmic_reticulum]
   Genes: Acsl6

975. Long-Chain-Fatty-Acid Coenzyme A Ligase
   ATP [endoplasmic_reticulum] + CoA [endoplasmic_reticulum] + Cervonic Acid, C22:6 N-3 [endoplasmic_reticulum] + 2457.99 prot_A0A286YCF3 [cytoplasm] -> AMP [endoplasmic_reticulum] + Cervonyl Coenzyme A [endoplasmic_reticulum] + Diphosphate [endoplasmic_reticulum]
   Genes: Acsl5

976. Long-Chain-Fatty-Acid Coenzyme A Ligase
   11Z,14Z,17Z-Eicosatrienoic Acid [endoplasmic_reticulum] + ATP [endoplasmic_reticulum] + CoA [endoplasmic_reticulum] + 1.50764 prot_Q9QUJ7 [cytoplasm] -> 11Z,14Z,17Z-Eicosatrienoyl Coenzyme A [endoplasmic_reticulum] + AMP [endoplasmic_reticulum] + Diphosphate [endoplasmic_reticulum]
   Genes: Acsl4

977. Long-Chain-Fatty-Acid Coenzyme A Ligase
   11Z,14Z,17Z-Eicosatrienoic Acid [endoplasmic_reticulum] + ATP [endoplasmic_reticulum] + CoA [endoplasmic_reticulum] + 386.645 prot_D3YZ56 [cytoplasm] -> 11Z,14Z,17Z-Eicosatrienoyl Coenzyme A [endoplasmic_reticulum] + AMP [endoplasmic_reticulum] + Diphosphate [endoplasmic_reticulum]
   Genes: Acsbg1

978. Long-Chain-Fatty-Acid Coenzyme A Ligase
   11Z,14Z,17Z-Eicosatrienoic Acid [endoplasmic_reticulum] + ATP [endoplasmic_reticulum] + CoA [endoplasmic_reticulum] + 5.75223 prot_D3Z4I4 [cytoplasm] -> 11Z,14Z,17Z-Eicosatrienoyl Coenzyme A [endoplasmic_reticulum] + AMP [endoplasmic_reticulum] + Diphosphate [endoplasmic_reticulum]
   Genes: Acsl3

979. Long-Chain-Fatty-Acid Coenzyme A Ligase
   11Z,14Z,17Z-Eicosatrienoic Acid [endoplasmic_reticulum] + ATP [endoplasmic_reticulum] + CoA [endoplasmic_reticulum] + 11.5556 prot_Q2XU92 [cytoplasm] -> 11Z,14Z,17Z-Eicosatrienoyl Coenzyme A [endoplasmic_reticulum] + AMP [endoplasmic_reticulum] + Diphosphate [endoplasmic_reticulum]
   Genes: Acsbg2

980. Long-Chain-Fatty-Acid Coenzyme A Ligase
   11Z,14Z,17Z-Eicosatrienoic Acid [endoplasmic_reticulum] + ATP [endoplasmic_reticulum] + CoA [endoplasmic_reticulum] + 4.78545 prot_O35488 [cytoplasm] -> 11Z,14Z,17Z-Eicosatrienoyl Coenzyme A [endoplasmic_reticulum] + AMP [endoplasmic_reticulum] + Diphosphate [endoplasmic_reticulum]
   Genes: Slc27a2

981. Long-Chain-Fatty-Acid Coenzyme A Ligase
   11Z,14Z,17Z-Eicosatrienoic Acid [endoplasmic_reticulum] + ATP [endoplasmic_reticulum] + CoA [endoplasmic_reticulum] + 0.00151309 prot_A0A1B0GRS8 [cytoplasm] -> 11Z,14Z,17Z-Eicosatrienoyl Coenzyme A [endoplasmic_reticulum] + AMP [endoplasmic_reticulum] + Diphosphate [endoplasmic_reticulum]
   Genes: Acsl1

982. Long-Chain-Fatty-Acid Coenzyme A Ligase
   11Z,14Z,17Z-Eicosatrienoic Acid [endoplasmic_reticulum] + ATP [endoplasmic_reticulum] + CoA [endoplasmic_reticulum] + 2.75668 prot_B1ARG5 [cytoplasm] -> 11Z,14Z,17Z-Eicosatrienoyl Coenzyme A [endoplasmic_reticulum] + AMP [endoplasmic_reticulum] + Diphosphate [endoplasmic_reticulum]
   Genes: Acsl6

983. Long-Chain-Fatty-Acid Coenzyme A Ligase
   11Z,14Z,17Z-Eicosatrienoic Acid [endoplasmic_reticulum] + ATP [endoplasmic_reticulum] + CoA [endoplasmic_reticulum] + 2457.99 prot_A0A286YCF3 [cytoplasm] -> 11Z,14Z,17Z-Eicosatrienoyl Coenzyme A [endoplasmic_reticulum] + AMP [endoplasmic_reticulum] + Diphosphate [endoplasmic_reticulum]
   Genes: Acsl5

984. Long-Chain-Fatty-Acid Coenzyme A Ligase
   13Z,16Z,19Z-Docosatrienoic Acid [endoplasmic_reticulum] + ATP [endoplasmic_reticulum] + CoA [endoplasmic_reticulum] + 1.50764 prot_Q9QUJ7 [cytoplasm] -> 13Z,16Z,19Z-Docosatrienoyl Coenzyme A [endoplasmic_reticulum] + AMP [endoplasmic_reticulum] + Diphosphate [endoplasmic_reticulum]
   Genes: Acsl4

985. Long-Chain-Fatty-Acid Coenzyme A Ligase
   13Z,16Z,19Z-Docosatrienoic Acid [endoplasmic_reticulum] + ATP [endoplasmic_reticulum] + CoA [endoplasmic_reticulum] + 386.645 prot_D3YZ56 [cytoplasm] -> 13Z,16Z,19Z-Docosatrienoyl Coenzyme A [endoplasmic_reticulum] + AMP [endoplasmic_reticulum] + Diphosphate [endoplasmic_reticulum]
   Genes: Acsbg1

986. Long-Chain-Fatty-Acid Coenzyme A Ligase
   13Z,16Z,19Z-Docosatrienoic Acid [endoplasmic_reticulum] + ATP [endoplasmic_reticulum] + CoA [endoplasmic_reticulum] + 6.40534 prot_D3Z4I4 [cytoplasm] -> 13Z,16Z,19Z-Docosatrienoyl Coenzyme A [endoplasmic_reticulum] + AMP [endoplasmic_reticulum] + Diphosphate [endoplasmic_reticulum]
   Genes: Acsl3

987. Long-Chain-Fatty-Acid Coenzyme A Ligase
   13Z,16Z,19Z-Docosatrienoic Acid [endoplasmic_reticulum] + ATP [endoplasmic_reticulum] + CoA [endoplasmic_reticulum] + 12.4603 prot_Q2XU92 [cytoplasm] -> 13Z,16Z,19Z-Docosatrienoyl Coenzyme A [endoplasmic_reticulum] + AMP [endoplasmic_reticulum] + Diphosphate [endoplasmic_reticulum]
   Genes: Acsbg2

988. Long-Chain-Fatty-Acid Coenzyme A Ligase
   13Z,16Z,19Z-Docosatrienoic Acid [endoplasmic_reticulum] + ATP [endoplasmic_reticulum] + CoA [endoplasmic_reticulum] + 4.92112 prot_O35488 [cytoplasm] -> 13Z,16Z,19Z-Docosatrienoyl Coenzyme A [endoplasmic_reticulum] + AMP [endoplasmic_reticulum] + Diphosphate [endoplasmic_reticulum]
   Genes: Slc27a2

989. Long-Chain-Fatty-Acid Coenzyme A Ligase
   13Z,16Z,19Z-Docosatrienoic Acid [endoplasmic_reticulum] + ATP [endoplasmic_reticulum] + CoA [endoplasmic_reticulum] + 0.00151309 prot_A0A1B0GRS8 [cytoplasm] -> 13Z,16Z,19Z-Docosatrienoyl Coenzyme A [endoplasmic_reticulum] + AMP [endoplasmic_reticulum] + Diphosphate [endoplasmic_reticulum]
   Genes: Acsl1

990. Long-Chain-Fatty-Acid Coenzyme A Ligase
   13Z,16Z,19Z-Docosatrienoic Acid [endoplasmic_reticulum] + ATP [endoplasmic_reticulum] + CoA [endoplasmic_reticulum] + 3.70824 prot_B1ARG5 [cytoplasm] -> 13Z,16Z,19Z-Docosatrienoyl Coenzyme A [endoplasmic_reticulum] + AMP [endoplasmic_reticulum] + Diphosphate [endoplasmic_reticulum]
   Genes: Acsl6

991. Long-Chain-Fatty-Acid Coenzyme A Ligase
   13Z,16Z,19Z-Docosatrienoic Acid [endoplasmic_reticulum] + ATP [endoplasmic_reticulum] + CoA [endoplasmic_reticulum] + 2457.99 prot_A0A286YCF3 [cytoplasm] -> 13Z,16Z,19Z-Docosatrienoyl Coenzyme A [endoplasmic_reticulum] + AMP [endoplasmic_reticulum] + Diphosphate [endoplasmic_reticulum]
   Genes: Acsl5

992. Long-Chain-Fatty-Acid Coenzyme A Ligase
   ATP [endoplasmic_reticulum] + CoA [endoplasmic_reticulum] + Dihomo-Gamma-Linolenate [endoplasmic_reticulum] + 1.50764 prot_Q9QUJ7 [cytoplasm] -> AMP [endoplasmic_reticulum] + Dihomo-Gamma-Linolenyl Coenzyme A [endoplasmic_reticulum] + Diphosphate [endoplasmic_reticulum]
   Genes: Acsl4

993. Long-Chain-Fatty-Acid Coenzyme A Ligase
   ATP [endoplasmic_reticulum] + CoA [endoplasmic_reticulum] + Dihomo-Gamma-Linolenate [endoplasmic_reticulum] + 287.222 prot_D3YZ56 [cytoplasm] -> AMP [endoplasmic_reticulum] + Dihomo-Gamma-Linolenyl Coenzyme A [endoplasmic_reticulum] + Diphosphate [endoplasmic_reticulum]
   Genes: Acsbg1

994. Long-Chain-Fatty-Acid Coenzyme A Ligase
   ATP [endoplasmic_reticulum] + CoA [endoplasmic_reticulum] + Dihomo-Gamma-Linolenate [endoplasmic_reticulum] + 4.08472 prot_D3Z4I4 [cytoplasm] -> AMP [endoplasmic_reticulum] + Dihomo-Gamma-Linolenyl Coenzyme A [endoplasmic_reticulum] + Diphosphate [endoplasmic_reticulum]
   Genes: Acsl3

995. Long-Chain-Fatty-Acid Coenzyme A Ligase
   ATP [endoplasmic_reticulum] + CoA [endoplasmic_reticulum] + Dihomo-Gamma-Linolenate [endoplasmic_reticulum] + 9.7044 prot_Q2XU92 [cytoplasm] -> AMP [endoplasmic_reticulum] + Dihomo-Gamma-Linolenyl Coenzyme A [endoplasmic_reticulum] + Diphosphate [endoplasmic_reticulum]
   Genes: Acsbg2

996. Long-Chain-Fatty-Acid Coenzyme A Ligase
   ATP [endoplasmic_reticulum] + CoA [endoplasmic_reticulum] + Dihomo-Gamma-Linolenate [endoplasmic_reticulum] + 3.90497 prot_O35488 [cytoplasm] -> AMP [endoplasmic_reticulum] + Dihomo-Gamma-Linolenyl Coenzyme A [endoplasmic_reticulum] + Diphosphate [endoplasmic_reticulum]
   Genes: Slc27a2

997. Long-Chain-Fatty-Acid Coenzyme A Ligase
   ATP [endoplasmic_reticulum] + CoA [endoplasmic_reticulum] + Dihomo-Gamma-Linolenate [endoplasmic_reticulum] + 0.00151309 prot_A0A1B0GRS8 [cytoplasm] -> AMP [endoplasmic_reticulum] + Dihomo-Gamma-Linolenyl Coenzyme A [endoplasmic_reticulum] + Diphosphate [endoplasmic_reticulum]
   Genes: Acsl1

998. Long-Chain-Fatty-Acid Coenzyme A Ligase
   ATP [endoplasmic_reticulum] + CoA [endoplasmic_reticulum] + Dihomo-Gamma-Linolenate [endoplasmic_reticulum] + 2.1606 prot_B1ARG5 [cytoplasm] -> AMP [endoplasmic_reticulum] + Dihomo-Gamma-Linolenyl Coenzyme A [endoplasmic_reticulum] + Diphosphate [endoplasmic_reticulum]
   Genes: Acsl6

999. Long-Chain-Fatty-Acid Coenzyme A Ligase
   ATP [endoplasmic_reticulum] + CoA [endoplasmic_reticulum] + Dihomo-Gamma-Linolenate [endoplasmic_reticulum] + 2457.99 prot_A0A286YCF3 [cytoplasm] -> AMP [endoplasmic_reticulum] + Dihomo-Gamma-Linolenyl Coenzyme A [endoplasmic_reticulum] + Diphosphate [endoplasmic_reticulum]
   Genes: Acsl5

1000. Long-Chain-Fatty-Acid Coenzyme A Ligase
   Adrenic Acid [endoplasmic_reticulum] + ATP [endoplasmic_reticulum] + CoA [endoplasmic_reticulum] + 1.50764 prot_Q9QUJ7 [cytoplasm] -> Adrenoyl Coenzyme A [endoplasmic_reticulum] + AMP [endoplasmic_reticulum] + Diphosphate [endoplasmic_reticulum]
   Genes: Acsl4

1001. Long-Chain-Fatty-Acid Coenzyme A Ligase
   Adrenic Acid [endoplasmic_reticulum] + ATP [endoplasmic_reticulum] + CoA [endoplasmic_reticulum] + 84.8336 prot_D3YZ56 [cytoplasm] -> Adrenoyl Coenzyme A [endoplasmic_reticulum] + AMP [endoplasmic_reticulum] + Diphosphate [endoplasmic_reticulum]
   Genes: Acsbg1

1002. Long-Chain-Fatty-Acid Coenzyme A Ligase
   Adrenic Acid [endoplasmic_reticulum] + ATP [endoplasmic_reticulum] + CoA [endoplasmic_reticulum] + 3.20992 prot_D3Z4I4 [cytoplasm] -> Adrenoyl Coenzyme A [endoplasmic_reticulum] + AMP [endoplasmic_reticulum] + Diphosphate [endoplasmic_reticulum]
   Genes: Acsl3

1003. Long-Chain-Fatty-Acid Coenzyme A Ligase
   Adrenic Acid [endoplasmic_reticulum] + ATP [endoplasmic_reticulum] + CoA [endoplasmic_reticulum] + 8.35627 prot_Q2XU92 [cytoplasm] -> Adrenoyl Coenzyme A [endoplasmic_reticulum] + AMP [endoplasmic_reticulum] + Diphosphate [endoplasmic_reticulum]
   Genes: Acsbg2

1004. Long-Chain-Fatty-Acid Coenzyme A Ligase
   Adrenic Acid [endoplasmic_reticulum] + ATP [endoplasmic_reticulum] + CoA [endoplasmic_reticulum] + 2.55936 prot_O35488 [cytoplasm] -> Adrenoyl Coenzyme A [endoplasmic_reticulum] + AMP [endoplasmic_reticulum] + Diphosphate [endoplasmic_reticulum]
   Genes: Slc27a2

1005. Long-Chain-Fatty-Acid Coenzyme A Ligase
   Adrenic Acid [endoplasmic_reticulum] + ATP [endoplasmic_reticulum] + CoA [endoplasmic_reticulum] + 0.00138183 prot_A0A1B0GRS8 [cytoplasm] -> Adrenoyl Coenzyme A [endoplasmic_reticulum] + AMP [endoplasmic_reticulum] + Diphosphate [endoplasmic_reticulum]
   Genes: Acsl1

1006. Long-Chain-Fatty-Acid Coenzyme A Ligase
   Adrenic Acid [endoplasmic_reticulum] + ATP [endoplasmic_reticulum] + CoA [endoplasmic_reticulum] + 1.84013 prot_B1ARG5 [cytoplasm] -> Adrenoyl Coenzyme A [endoplasmic_reticulum] + AMP [endoplasmic_reticulum] + Diphosphate [endoplasmic_reticulum]
   Genes: Acsl6

1007. Long-Chain-Fatty-Acid Coenzyme A Ligase
   Adrenic Acid [endoplasmic_reticulum] + ATP [endoplasmic_reticulum] + CoA [endoplasmic_reticulum] + 2184.88 prot_A0A286YCF3 [cytoplasm] -> Adrenoyl Coenzyme A [endoplasmic_reticulum] + AMP [endoplasmic_reticulum] + Diphosphate [endoplasmic_reticulum]
   Genes: Acsl5

1008. Long-Chain-Fatty-Acid Coenzyme A Ligase
   ATP [endoplasmic_reticulum] + CoA [endoplasmic_reticulum] + 1.50764 prot_Q9QUJ7 [cytoplasm] + 9Z,12Z,15Z,18Z-Tetracosatetraenoic Acid [endoplasmic_reticulum] -> AMP [endoplasmic_reticulum] + Diphosphate [endoplasmic_reticulum] + (9Z,12Z,15Z,18Z)-Tetracosatetraenoyl Coenzyme A [endoplasmic_reticulum]
   Genes: Acsl4

1009. Long-Chain-Fatty-Acid Coenzyme A Ligase
   ATP [endoplasmic_reticulum] + CoA [endoplasmic_reticulum] + 137.709 prot_D3YZ56 [cytoplasm] + 9Z,12Z,15Z,18Z-Tetracosatetraenoic Acid [endoplasmic_reticulum] -> AMP [endoplasmic_reticulum] + Diphosphate [endoplasmic_reticulum] + (9Z,12Z,15Z,18Z)-Tetracosatetraenoyl Coenzyme A [endoplasmic_reticulum]
   Genes: Acsbg1

1010. Long-Chain-Fatty-Acid Coenzyme A Ligase
   ATP [endoplasmic_reticulum] + CoA [endoplasmic_reticulum] + 3.63427 prot_D3Z4I4 [cytoplasm] + 9Z,12Z,15Z,18Z-Tetracosatetraenoic Acid [endoplasmic_reticulum] -> AMP [endoplasmic_reticulum] + Diphosphate [endoplasmic_reticulum] + (9Z,12Z,15Z,18Z)-Tetracosatetraenoyl Coenzyme A [endoplasmic_reticulum]
   Genes: Acsl3

1011. Long-Chain-Fatty-Acid Coenzyme A Ligase
   ATP [endoplasmic_reticulum] + CoA [endoplasmic_reticulum] + 8.83702 prot_Q2XU92 [cytoplasm] + 9Z,12Z,15Z,18Z-Tetracosatetraenoic Acid [endoplasmic_reticulum] -> AMP [endoplasmic_reticulum] + Diphosphate [endoplasmic_reticulum] + (9Z,12Z,15Z,18Z)-Tetracosatetraenoyl Coenzyme A [endoplasmic_reticulum]
   Genes: Acsbg2

1012. Long-Chain-Fatty-Acid Coenzyme A Ligase
   ATP [endoplasmic_reticulum] + CoA [endoplasmic_reticulum] + 3.06024 prot_O35488 [cytoplasm] + 9Z,12Z,15Z,18Z-Tetracosatetraenoic Acid [endoplasmic_reticulum] -> AMP [endoplasmic_reticulum] + Diphosphate [endoplasmic_reticulum] + (9Z,12Z,15Z,18Z)-Tetracosatetraenoyl Coenzyme A [endoplasmic_reticulum]
   Genes: Slc27a2

1013. Long-Chain-Fatty-Acid Coenzyme A Ligase
   ATP [endoplasmic_reticulum] + CoA [endoplasmic_reticulum] + 0.00151309 prot_A0A1B0GRS8 [cytoplasm] + 9Z,12Z,15Z,18Z-Tetracosatetraenoic Acid [endoplasmic_reticulum] -> AMP [endoplasmic_reticulum] + Diphosphate [endoplasmic_reticulum] + (9Z,12Z,15Z,18Z)-Tetracosatetraenoyl Coenzyme A [endoplasmic_reticulum]
   Genes: Acsl1

1014. Long-Chain-Fatty-Acid Coenzyme A Ligase
   ATP [endoplasmic_reticulum] + CoA [endoplasmic_reticulum] + 1.94602 prot_B1ARG5 [cytoplasm] + 9Z,12Z,15Z,18Z-Tetracosatetraenoic Acid [endoplasmic_reticulum] -> AMP [endoplasmic_reticulum] + Diphosphate [endoplasmic_reticulum] + (9Z,12Z,15Z,18Z)-Tetracosatetraenoyl Coenzyme A [endoplasmic_reticulum]
   Genes: Acsl6

1015. Long-Chain-Fatty-Acid Coenzyme A Ligase
   ATP [endoplasmic_reticulum] + CoA [endoplasmic_reticulum] + 2184.88 prot_A0A286YCF3 [cytoplasm] + 9Z,12Z,15Z,18Z-Tetracosatetraenoic Acid [endoplasmic_reticulum] -> AMP [endoplasmic_reticulum] + Diphosphate [endoplasmic_reticulum] + (9Z,12Z,15Z,18Z)-Tetracosatetraenoyl Coenzyme A [endoplasmic_reticulum]
   Genes: Acsl5

1016. Long-Chain-Fatty-Acid Coenzyme A Ligase
   ATP [endoplasmic_reticulum] + CoA [endoplasmic_reticulum] + (4Z,7Z,10Z,13Z,16Z)-Docosa-4,7,10,13,16-Pentaenoic Acid [endoplasmic_reticulum] + 0.953788 prot_Q9QUJ7 [cytoplasm] -> AMP [endoplasmic_reticulum] + (4Z,7Z,10Z,13Z,16Z)-Docosapentaenoyl Coenzyme A [endoplasmic_reticulum] + Diphosphate [endoplasmic_reticulum]
   Genes: Acsl4

1017. Long-Chain-Fatty-Acid Coenzyme A Ligase
   ATP [endoplasmic_reticulum] + CoA [endoplasmic_reticulum] + (4Z,7Z,10Z,13Z,16Z)-Docosa-4,7,10,13,16-Pentaenoic Acid [endoplasmic_reticulum] + 17.1549 prot_D3YZ56 [cytoplasm] -> AMP [endoplasmic_reticulum] + (4Z,7Z,10Z,13Z,16Z)-Docosapentaenoyl Coenzyme A [endoplasmic_reticulum] + Diphosphate [endoplasmic_reticulum]
   Genes: Acsbg1

1018. Long-Chain-Fatty-Acid Coenzyme A Ligase
   ATP [endoplasmic_reticulum] + CoA [endoplasmic_reticulum] + (4Z,7Z,10Z,13Z,16Z)-Docosa-4,7,10,13,16-Pentaenoic Acid [endoplasmic_reticulum] + 2.15774 prot_D3Z4I4 [cytoplasm] -> AMP [endoplasmic_reticulum] + (4Z,7Z,10Z,13Z,16Z)-Docosapentaenoyl Coenzyme A [endoplasmic_reticulum] + Diphosphate [endoplasmic_reticulum]
   Genes: Acsl3

1019. Long-Chain-Fatty-Acid Coenzyme A Ligase
   ATP [endoplasmic_reticulum] + CoA [endoplasmic_reticulum] + (4Z,7Z,10Z,13Z,16Z)-Docosa-4,7,10,13,16-Pentaenoic Acid [endoplasmic_reticulum] + 6.78036 prot_Q2XU92 [cytoplasm] -> AMP [endoplasmic_reticulum] + (4Z,7Z,10Z,13Z,16Z)-Docosapentaenoyl Coenzyme A [endoplasmic_reticulum] + Diphosphate [endoplasmic_reticulum]
   Genes: Acsbg2

1020. Long-Chain-Fatty-Acid Coenzyme A Ligase
   ATP [endoplasmic_reticulum] + CoA [endoplasmic_reticulum] + (4Z,7Z,10Z,13Z,16Z)-Docosa-4,7,10,13,16-Pentaenoic Acid [endoplasmic_reticulum] + 1.39533 prot_O35488 [cytoplasm] -> AMP [endoplasmic_reticulum] + (4Z,7Z,10Z,13Z,16Z)-Docosapentaenoyl Coenzyme A [endoplasmic_reticulum] + Diphosphate [endoplasmic_reticulum]
   Genes: Slc27a2

1021. Long-Chain-Fatty-Acid Coenzyme A Ligase
   ATP [endoplasmic_reticulum] + CoA [endoplasmic_reticulum] + (4Z,7Z,10Z,13Z,16Z)-Docosa-4,7,10,13,16-Pentaenoic Acid [endoplasmic_reticulum] + 0.000796242 prot_A0A1B0GRS8 [cytoplasm] -> AMP [endoplasmic_reticulum] + (4Z,7Z,10Z,13Z,16Z)-Docosapentaenoyl Coenzyme A [endoplasmic_reticulum] + Diphosphate [endoplasmic_reticulum]
   Genes: Acsl1

1022. Long-Chain-Fatty-Acid Coenzyme A Ligase
   ATP [endoplasmic_reticulum] + CoA [endoplasmic_reticulum] + (4Z,7Z,10Z,13Z,16Z)-Docosa-4,7,10,13,16-Pentaenoic Acid [endoplasmic_reticulum] + 1.29879 prot_B1ARG5 [cytoplasm] -> AMP [endoplasmic_reticulum] + (4Z,7Z,10Z,13Z,16Z)-Docosapentaenoyl Coenzyme A [endoplasmic_reticulum] + Diphosphate [endoplasmic_reticulum]
   Genes: Acsl6

1023. Long-Chain-Fatty-Acid Coenzyme A Ligase
   ATP [endoplasmic_reticulum] + CoA [endoplasmic_reticulum] + (4Z,7Z,10Z,13Z,16Z)-Docosa-4,7,10,13,16-Pentaenoic Acid [endoplasmic_reticulum] + 2184.88 prot_A0A286YCF3 [cytoplasm] -> AMP [endoplasmic_reticulum] + (4Z,7Z,10Z,13Z,16Z)-Docosapentaenoyl Coenzyme A [endoplasmic_reticulum] + Diphosphate [endoplasmic_reticulum]
   Genes: Acsl5

1024. Long-Chain-Fatty-Acid Coenzyme A Ligase
   11Z,14Z-Eicosadienoic Acid [endoplasmic_reticulum] + ATP [endoplasmic_reticulum] + CoA [endoplasmic_reticulum] + 1.50764 prot_Q9QUJ7 [cytoplasm] -> (11Z,14Z)-Icosadienoyl Coenzyme A [endoplasmic_reticulum] + AMP [endoplasmic_reticulum] + Diphosphate [endoplasmic_reticulum]
   Genes: Acsl4

1025. Long-Chain-Fatty-Acid Coenzyme A Ligase
   11Z,14Z-Eicosadienoic Acid [endoplasmic_reticulum] + ATP [endoplasmic_reticulum] + CoA [endoplasmic_reticulum] + 386.645 prot_D3YZ56 [cytoplasm] -> (11Z,14Z)-Icosadienoyl Coenzyme A [endoplasmic_reticulum] + AMP [endoplasmic_reticulum] + Diphosphate [endoplasmic_reticulum]
   Genes: Acsbg1

1026. Long-Chain-Fatty-Acid Coenzyme A Ligase
   11Z,14Z-Eicosadienoic Acid [endoplasmic_reticulum] + ATP [endoplasmic_reticulum] + CoA [endoplasmic_reticulum] + 8.35428 prot_D3Z4I4 [cytoplasm] -> (11Z,14Z)-Icosadienoyl Coenzyme A [endoplasmic_reticulum] + AMP [endoplasmic_reticulum] + Diphosphate [endoplasmic_reticulum]
   Genes: Acsl3

1027. Long-Chain-Fatty-Acid Coenzyme A Ligase
   11Z,14Z-Eicosadienoic Acid [endoplasmic_reticulum] + ATP [endoplasmic_reticulum] + CoA [endoplasmic_reticulum] + 12.6527 prot_Q2XU92 [cytoplasm] -> (11Z,14Z)-Icosadienoyl Coenzyme A [endoplasmic_reticulum] + AMP [endoplasmic_reticulum] + Diphosphate [endoplasmic_reticulum]
   Genes: Acsbg2

1028. Long-Chain-Fatty-Acid Coenzyme A Ligase
   11Z,14Z-Eicosadienoic Acid [endoplasmic_reticulum] + ATP [endoplasmic_reticulum] + CoA [endoplasmic_reticulum] + 4.91815 prot_O35488 [cytoplasm] -> (11Z,14Z)-Icosadienoyl Coenzyme A [endoplasmic_reticulum] + AMP [endoplasmic_reticulum] + Diphosphate [endoplasmic_reticulum]
   Genes: Slc27a2

1029. Long-Chain-Fatty-Acid Coenzyme A Ligase
   11Z,14Z-Eicosadienoic Acid [endoplasmic_reticulum] + ATP [endoplasmic_reticulum] + CoA [endoplasmic_reticulum] + 0.00151309 prot_A0A1B0GRS8 [cytoplasm] -> (11Z,14Z)-Icosadienoyl Coenzyme A [endoplasmic_reticulum] + AMP [endoplasmic_reticulum] + Diphosphate [endoplasmic_reticulum]
   Genes: Acsl1

1030. Long-Chain-Fatty-Acid Coenzyme A Ligase
   11Z,14Z-Eicosadienoic Acid [endoplasmic_reticulum] + ATP [endoplasmic_reticulum] + CoA [endoplasmic_reticulum] + 7.79673 prot_B1ARG5 [cytoplasm] -> (11Z,14Z)-Icosadienoyl Coenzyme A [endoplasmic_reticulum] + AMP [endoplasmic_reticulum] + Diphosphate [endoplasmic_reticulum]
   Genes: Acsl6

1031. Long-Chain-Fatty-Acid Coenzyme A Ligase
   11Z,14Z-Eicosadienoic Acid [endoplasmic_reticulum] + ATP [endoplasmic_reticulum] + CoA [endoplasmic_reticulum] + 2457.99 prot_A0A286YCF3 [cytoplasm] -> (11Z,14Z)-Icosadienoyl Coenzyme A [endoplasmic_reticulum] + AMP [endoplasmic_reticulum] + Diphosphate [endoplasmic_reticulum]
   Genes: Acsl5

1032. Long-Chain-Fatty-Acid Coenzyme A Ligase
   13Z,16Z-Docosadienoic Acid [endoplasmic_reticulum] + ATP [endoplasmic_reticulum] + CoA [endoplasmic_reticulum] + 1.50764 prot_Q9QUJ7 [cytoplasm] -> 13Z,16Z-Docosadienoyl Coenzyme A [endoplasmic_reticulum] + AMP [endoplasmic_reticulum] + Diphosphate [endoplasmic_reticulum]
   Genes: Acsl4

1033. Long-Chain-Fatty-Acid Coenzyme A Ligase
   13Z,16Z-Docosadienoic Acid [endoplasmic_reticulum] + ATP [endoplasmic_reticulum] + CoA [endoplasmic_reticulum] + 386.645 prot_D3YZ56 [cytoplasm] -> 13Z,16Z-Docosadienoyl Coenzyme A [endoplasmic_reticulum] + AMP [endoplasmic_reticulum] + Diphosphate [endoplasmic_reticulum]
   Genes: Acsbg1

1034. Long-Chain-Fatty-Acid Coenzyme A Ligase
   13Z,16Z-Docosadienoic Acid [endoplasmic_reticulum] + ATP [endoplasmic_reticulum] + CoA [endoplasmic_reticulum] + 9.04839 prot_D3Z4I4 [cytoplasm] -> 13Z,16Z-Docosadienoyl Coenzyme A [endoplasmic_reticulum] + AMP [endoplasmic_reticulum] + Diphosphate [endoplasmic_reticulum]
   Genes: Acsl3

1035. Long-Chain-Fatty-Acid Coenzyme A Ligase
   13Z,16Z-Docosadienoic Acid [endoplasmic_reticulum] + ATP [endoplasmic_reticulum] + CoA [endoplasmic_reticulum] + 12.344 prot_Q2XU92 [cytoplasm] -> 13Z,16Z-Docosadienoyl Coenzyme A [endoplasmic_reticulum] + AMP [endoplasmic_reticulum] + Diphosphate [endoplasmic_reticulum]
   Genes: Acsbg2

1036. Long-Chain-Fatty-Acid Coenzyme A Ligase
   13Z,16Z-Docosadienoic Acid [endoplasmic_reticulum] + ATP [endoplasmic_reticulum] + CoA [endoplasmic_reticulum] + 5.04031 prot_O35488 [cytoplasm] -> 13Z,16Z-Docosadienoyl Coenzyme A [endoplasmic_reticulum] + AMP [endoplasmic_reticulum] + Diphosphate [endoplasmic_reticulum]
   Genes: Slc27a2

1037. Long-Chain-Fatty-Acid Coenzyme A Ligase
   13Z,16Z-Docosadienoic Acid [endoplasmic_reticulum] + ATP [endoplasmic_reticulum] + CoA [endoplasmic_reticulum] + 0.00151309 prot_A0A1B0GRS8 [cytoplasm] -> 13Z,16Z-Docosadienoyl Coenzyme A [endoplasmic_reticulum] + AMP [endoplasmic_reticulum] + Diphosphate [endoplasmic_reticulum]
   Genes: Acsl1

1038. Long-Chain-Fatty-Acid Coenzyme A Ligase
   13Z,16Z-Docosadienoic Acid [endoplasmic_reticulum] + ATP [endoplasmic_reticulum] + CoA [endoplasmic_reticulum] + 9.34967 prot_B1ARG5 [cytoplasm] -> 13Z,16Z-Docosadienoyl Coenzyme A [endoplasmic_reticulum] + AMP [endoplasmic_reticulum] + Diphosphate [endoplasmic_reticulum]
   Genes: Acsl6

1039. Long-Chain-Fatty-Acid Coenzyme A Ligase
   13Z,16Z-Docosadienoic Acid [endoplasmic_reticulum] + ATP [endoplasmic_reticulum] + CoA [endoplasmic_reticulum] + 2457.99 prot_A0A286YCF3 [cytoplasm] -> 13Z,16Z-Docosadienoyl Coenzyme A [endoplasmic_reticulum] + AMP [endoplasmic_reticulum] + Diphosphate [endoplasmic_reticulum]
   Genes: Acsl5

1040. 2, 4-Dienoyl Coenzyme A Reductase (NADPH)
   2-Trans-Cis,Cis,Cis,Cis-4,8,11,14-Eicosapentaenoyl Coenzyme A [mitochondrion] + H+ [mitochondrion] + NADPH [mitochondrion] + 3.09874 prot_Q4FJK0 [cytoplasm] -> Trans-3-Cis-8,11,14-Eicosatetraenoyl Coenzyme A [mitochondrion] + NADP+ [mitochondrion]
   Genes: Decr1

1041. Dodecenoyl Coenzyme A Isomerase
   Trans-3-Cis-8,11,14-Eicosatetraenoyl Coenzyme A [mitochondrion] + 0.00205169 prot_O35459 [cytoplasm] -> Trans-2-Cis,Cis,Cis-8,11,14-Eicosatetraenoyl Coenzyme A [mitochondrion]
   Genes: Ech1

1042. Enoyl Coenzyme A Hydratase
   Trans-2-Cis,Cis,Cis-8,11,14-Eicosatetraenoyl Coenzyme A [mitochondrion] + H2O [mitochondrion] + 0.00405221 prot_Q8BMS1 [cytoplasm] -> 3(S)-Hydroxy-Dihomo-Gama-Linolenoyl Coenzyme A [mitochondrion]
   Genes: Hadha

1043. 3-Hydroxyacyl Coenzyme A Dehydrogenase
   3(S)-Hydroxy-Dihomo-Gama-Linolenoyl Coenzyme A [mitochondrion] + NAD+ [mitochondrion] + 1.87659 prot_A2AFQ2 [cytoplasm] -> 3-Oxo-Dihomo-Gama-Linolenoyl Coenzyme A [mitochondrion] + H+ [mitochondrion] + NADH [mitochondrion]
   Genes: Hsd17b10

1044. Acetyl Coenzyme A C-Acyltransferase
   3-Oxo-Dihomo-Gama-Linolenoyl Coenzyme A [mitochondrion] + CoA [mitochondrion] + 0.00405221 prot_Q8BMS1 [cytoplasm] -> Acetyl Coenzyme A [mitochondrion] + Gamma-Linolenoyl Coenzyme A [mitochondrion]
   Genes: Hadha

1045. Acetyl Coenzyme A C-Acyltransferase
   4Z,7Z,10Z-Hexadecatrienoyl Coenzyme A [mitochondrion] + Acetyl Coenzyme A [mitochondrion] + 0.00405221 prot_Q8BMS1 [cytoplasm] -> 3-Oxo-6Z,9Z,12Z-Octadecatrienoyl Coenzyme A [mitochondrion] + CoA [mitochondrion]
   Genes: Hadha

1046. 3-Hydroxyacyl Coenzyme A Dehydrogenase (reversible)
   3-Oxo-6Z,9Z,12Z-Octadecatrienoyl Coenzyme A [mitochondrion] + H+ [mitochondrion] + NADH [mitochondrion] + 1.87659 prot_A2AFQ2 [cytoplasm] -> 3(S)-Hydroxy-6Z,9Z,12Z-Octadecatrienoyl Coenzyme A [mitochondrion] + NAD+ [mitochondrion]
   Genes: Hsd17b10

1047. 3-Hydroxyacyl Coenzyme A Dehydrogenase
   3(S)-Hydroxy-6Z,9Z,12Z-Octadecatrienoyl Coenzyme A [mitochondrion] + NAD+ [mitochondrion] + 1.87659 prot_A2AFQ2 [cytoplasm] -> 3-Oxo-6Z,9Z,12Z-Octadecatrienoyl Coenzyme A [mitochondrion] + H+ [mitochondrion] + NADH [mitochondrion]
   Genes: Hsd17b10

1048. 3-Hydroxyacyl Coenzyme A Dehydrogenase (reversible)
   3-Oxo-6Z,9Z,12Z-Octadecatrienoyl Coenzyme A [mitochondrion] + H+ [mitochondrion] + NADH [mitochondrion] + 0.00405221 prot_Q8BMS1 [cytoplasm] -> 3(S)-Hydroxy-6Z,9Z,12Z-Octadecatrienoyl Coenzyme A [mitochondrion] + NAD+ [mitochondrion]
   Genes: Hadha

1049. 3-Hydroxyacyl Coenzyme A Dehydrogenase
   3(S)-Hydroxy-6Z,9Z,12Z-Octadecatrienoyl Coenzyme A [mitochondrion] + NAD+ [mitochondrion] + 0.00405221 prot_Q8BMS1 [cytoplasm] -> 3-Oxo-6Z,9Z,12Z-Octadecatrienoyl Coenzyme A [mitochondrion] + H+ [mitochondrion] + NADH [mitochondrion]
   Genes: Hadha

1050. 3-Hydroxyacyl Coenzyme A Dehydrogenase (reversible)
   3-Oxo-6Z,9Z,12Z-Octadecatrienoyl Coenzyme A [mitochondrion] + H+ [mitochondrion] + NADH [mitochondrion] + 0.00526876 prot_Q61425 [cytoplasm] -> 3(S)-Hydroxy-6Z,9Z,12Z-Octadecatrienoyl Coenzyme A [mitochondrion] + NAD+ [mitochondrion]
   Genes: Hadh

1051. 3-Hydroxyacyl Coenzyme A Dehydrogenase
   3(S)-Hydroxy-6Z,9Z,12Z-Octadecatrienoyl Coenzyme A [mitochondrion] + NAD+ [mitochondrion] + 0.00526876 prot_Q61425 [cytoplasm] -> 3-Oxo-6Z,9Z,12Z-Octadecatrienoyl Coenzyme A [mitochondrion] + H+ [mitochondrion] + NADH [mitochondrion]
   Genes: Hadh

1052. Acetyl Coenzyme A C-Acyltransferase (reversible)
   3-Oxo-6Z,9Z,12Z-Octadecatrienoyl Coenzyme A [mitochondrion] + CoA [mitochondrion] + 0.00405221 prot_Q8BMS1 [cytoplasm] -> 4Z,7Z,10Z-Hexadecatrienoyl Coenzyme A [mitochondrion] + Acetyl Coenzyme A [mitochondrion]
   Genes: Hadha

1053. Acetyl Coenzyme A C-Acyltransferase
   4Z,7Z,10Z-Hexadecatrienoyl Coenzyme A [mitochondrion] + Acetyl Coenzyme A [mitochondrion] + 0.408081 prot_A0A0G2JER1 [cytoplasm] -> 3-Oxo-6Z,9Z,12Z-Octadecatrienoyl Coenzyme A [mitochondrion] + CoA [mitochondrion]
   Genes: Hadhb

1054. Acetyl Coenzyme A C-Acyltransferase (reversible)
   3-Oxo-6Z,9Z,12Z-Octadecatrienoyl Coenzyme A [mitochondrion] + CoA [mitochondrion] + 0.673437 prot_A0A0G2JER1 [cytoplasm] -> 4Z,7Z,10Z-Hexadecatrienoyl Coenzyme A [mitochondrion] + Acetyl Coenzyme A [mitochondrion]
   Genes: Hadhb

1055. Acetyl Coenzyme A C-Acyltransferase
   4Z,7Z,10Z-Hexadecatrienoyl Coenzyme A [mitochondrion] + Acetyl Coenzyme A [mitochondrion] + 1.54188 prot_Q3UKH3 [cytoplasm] -> 3-Oxo-6Z,9Z,12Z-Octadecatrienoyl Coenzyme A [mitochondrion] + CoA [mitochondrion]
   Genes: Acaa2

1056. Acetyl Coenzyme A C-Acyltransferase (reversible)
   3-Oxo-6Z,9Z,12Z-Octadecatrienoyl Coenzyme A [mitochondrion] + CoA [mitochondrion] + 1.53423 prot_Q3UKH3 [cytoplasm] -> 4Z,7Z,10Z-Hexadecatrienoyl Coenzyme A [mitochondrion] + Acetyl Coenzyme A [mitochondrion]
   Genes: Acaa2

1057. Medium-Chain Acyl Coenzyme A Dehydrogenase
   4Z,7Z,10Z-Hexadecatrienoyl Coenzyme A [mitochondrion] + Oxygen [mitochondrion] + 101.989 prot_B1AR28 [cytoplasm] -> 2E,4Z,7Z,10Z-Hexadecatetraenoyl Coenzyme A [mitochondrion] + Hydrogen Peroxide [mitochondrion]
   Genes: Acadvl

1058. 2, 4-Dienoyl Coenzyme A Reductase (NADPH)
   2E,4Z,7Z,10Z-Hexadecatetraenoyl Coenzyme A [mitochondrion] + H+ [mitochondrion] + NADPH [mitochondrion] + 3.09874 prot_Q4FJK0 [cytoplasm] -> 3Z,7Z,10Z-Hexadecatrienoyl Coenzyme A [mitochondrion] + NADP+ [mitochondrion]
   Genes: Decr1

1059. 2, 4-Dienoyl Coenzyme A Reductase (NADPH) (reversible)
   3Z,7Z,10Z-Hexadecatrienoyl Coenzyme A [mitochondrion] + NADP+ [mitochondrion] + 3.02585 prot_Q4FJK0 [cytoplasm] -> 2E,4Z,7Z,10Z-Hexadecatetraenoyl Coenzyme A [mitochondrion] + H+ [mitochondrion] + NADPH [mitochondrion]
   Genes: Decr1

1060. 2, 4-Dienoyl Coenzyme A Reductase (NADPH)
   2E,4Z,7Z,10Z-Hexadecatetraenoyl Coenzyme A [mitochondrion] + H+ [mitochondrion] + NADPH [mitochondrion] + 0.0956518 prot_A0A494B906 [cytoplasm] -> 3Z,7Z,10Z-Hexadecatrienoyl Coenzyme A [mitochondrion] + NADP+ [mitochondrion]
   Genes: Decr2

1061. 2, 4-Dienoyl Coenzyme A Reductase (NADPH) (reversible)
   3Z,7Z,10Z-Hexadecatrienoyl Coenzyme A [mitochondrion] + NADP+ [mitochondrion] + 0.208556 prot_A0A494B906 [cytoplasm] -> 2E,4Z,7Z,10Z-Hexadecatetraenoyl Coenzyme A [mitochondrion] + H+ [mitochondrion] + NADPH [mitochondrion]
   Genes: Decr2

1062. Medium-Chain Acyl Coenzyme A Dehydrogenase
   4Z,7Z,10Z-Hexadecatrienoyl Coenzyme A [mitochondrion] + Oxygen [mitochondrion] + 71.26 prot_A0A0R4J083 [cytoplasm] -> 2E,4Z,7Z,10Z-Hexadecatetraenoyl Coenzyme A [mitochondrion] + Hydrogen Peroxide [mitochondrion]
   Genes: Acadl

1063. Medium-Chain Acyl Coenzyme A Dehydrogenase
   4Z,7Z,10Z-Hexadecatrienoyl Coenzyme A [mitochondrion] + Oxygen [mitochondrion] + 28.9744 prot_Q8BJT5 [cytoplasm] -> 2E,4Z,7Z,10Z-Hexadecatetraenoyl Coenzyme A [mitochondrion] + Hydrogen Peroxide [mitochondrion]
   Genes: Acadm

1064. Medium-Chain Acyl Coenzyme A Dehydrogenase
   4Z,7Z,10Z-Hexadecatrienoyl Coenzyme A [mitochondrion] + Oxygen [mitochondrion] + 13.5164 prot_Q8BTY0 [cytoplasm] -> 2E,4Z,7Z,10Z-Hexadecatetraenoyl Coenzyme A [mitochondrion] + Hydrogen Peroxide [mitochondrion]
   Genes: Acad9

1065. Medium-Chain Acyl Coenzyme A Dehydrogenase
   FAD [mitochondrion] + Gamma-Linolenoyl Coenzyme A [mitochondrion] + 101.989 prot_B1AR28 [cytoplasm] -> 2E,6Z,9Z,12Z-Octadecatetraenoyl Coenzyme A [mitochondrion] + FADH2 [mitochondrion]
   Genes: Acadvl

1066. Enoyl Coenzyme A Hydratase
   2E,6Z,9Z,12Z-Octadecatetraenoyl Coenzyme A [mitochondrion] + H2O [mitochondrion] + 0.00405221 prot_Q8BMS1 [cytoplasm] -> 3(S)-Hydroxy-6Z,9Z,12Z-Octadecatrienoyl Coenzyme A [mitochondrion]
   Genes: Hadha

1067. Enoyl Coenzyme A Hydratase
   2E,6Z,9Z,12Z-Octadecatetraenoyl Coenzyme A [mitochondrion] + H2O [mitochondrion] + 0.00154275 prot_Q8BH95 [cytoplasm] -> 3(S)-Hydroxy-6Z,9Z,12Z-Octadecatrienoyl Coenzyme A [mitochondrion]
   Genes: Echs1

1068. Medium-Chain Acyl Coenzyme A Dehydrogenase
   FAD [mitochondrion] + Gamma-Linolenoyl Coenzyme A [mitochondrion] + 71.26 prot_A0A0R4J083 [cytoplasm] -> 2E,6Z,9Z,12Z-Octadecatetraenoyl Coenzyme A [mitochondrion] + FADH2 [mitochondrion]
   Genes: Acadl

1069. Medium-Chain Acyl Coenzyme A Dehydrogenase
   FAD [mitochondrion] + Gamma-Linolenoyl Coenzyme A [mitochondrion] + 28.9744 prot_Q8BJT5 [cytoplasm] -> 2E,6Z,9Z,12Z-Octadecatetraenoyl Coenzyme A [mitochondrion] + FADH2 [mitochondrion]
   Genes: Acadm

1070. Medium-Chain Acyl Coenzyme A Dehydrogenase
   FAD [mitochondrion] + Gamma-Linolenoyl Coenzyme A [mitochondrion] + 13.5164 prot_Q8BTY0 [cytoplasm] -> 2E,6Z,9Z,12Z-Octadecatetraenoyl Coenzyme A [mitochondrion] + FADH2 [mitochondrion]
   Genes: Acad9

1071. Acetyl Coenzyme A C-Acyltransferase
   3-Oxo-Dihomo-Gama-Linolenoyl Coenzyme A [mitochondrion] + CoA [mitochondrion] + 0.673437 prot_A0A0G2JER1 [cytoplasm] -> Acetyl Coenzyme A [mitochondrion] + Gamma-Linolenoyl Coenzyme A [mitochondrion]
   Genes: Hadhb

1072. Acetyl Coenzyme A C-Acyltransferase
   3-Oxo-Dihomo-Gama-Linolenoyl Coenzyme A [mitochondrion] + CoA [mitochondrion] + 1.53423 prot_Q3UKH3 [cytoplasm] -> Acetyl Coenzyme A [mitochondrion] + Gamma-Linolenoyl Coenzyme A [mitochondrion]
   Genes: Acaa2

1073. 3-Hydroxyacyl Coenzyme A Dehydrogenase
   3(S)-Hydroxy-Dihomo-Gama-Linolenoyl Coenzyme A [mitochondrion] + NAD+ [mitochondrion] + 0.00405221 prot_Q8BMS1 [cytoplasm] -> 3-Oxo-Dihomo-Gama-Linolenoyl Coenzyme A [mitochondrion] + H+ [mitochondrion] + NADH [mitochondrion]
   Genes: Hadha

1074. 3-Hydroxyacyl Coenzyme A Dehydrogenase
   3(S)-Hydroxy-Dihomo-Gama-Linolenoyl Coenzyme A [mitochondrion] + NAD+ [mitochondrion] + 0.00526876 prot_Q61425 [cytoplasm] -> 3-Oxo-Dihomo-Gama-Linolenoyl Coenzyme A [mitochondrion] + H+ [mitochondrion] + NADH [mitochondrion]
   Genes: Hadh

1075. Enoyl Coenzyme A Hydratase
   Trans-2-Cis,Cis,Cis-8,11,14-Eicosatetraenoyl Coenzyme A [mitochondrion] + H2O [mitochondrion] + 0.00154275 prot_Q8BH95 [cytoplasm] -> 3(S)-Hydroxy-Dihomo-Gama-Linolenoyl Coenzyme A [mitochondrion]
   Genes: Echs1

1076. Dodecenoyl Coenzyme A Isomerase
   Trans-3-Cis-8,11,14-Eicosatetraenoyl Coenzyme A [mitochondrion] + 0.014322 prot_A0A3Q4EC00 [cytoplasm] -> Trans-2-Cis,Cis,Cis-8,11,14-Eicosatetraenoyl Coenzyme A [mitochondrion]
   Genes: Eci1

1077. Dodecenoyl Coenzyme A Isomerase
   Trans-3-Cis-8,11,14-Eicosatetraenoyl Coenzyme A [mitochondrion] + 0.0214918 prot_Q3TCD4 [cytoplasm] -> Trans-2-Cis,Cis,Cis-8,11,14-Eicosatetraenoyl Coenzyme A [mitochondrion]
   Genes: Eci2

1078. 2, 4-Dienoyl Coenzyme A Reductase (NADPH)
   2-Trans-Cis,Cis,Cis,Cis-4,8,11,14-Eicosapentaenoyl Coenzyme A [mitochondrion] + H+ [mitochondrion] + NADPH [mitochondrion] + 0.0956518 prot_A0A494B906 [cytoplasm] -> Trans-3-Cis-8,11,14-Eicosatetraenoyl Coenzyme A [mitochondrion] + NADP+ [mitochondrion]
   Genes: Decr2

1079. Medium-Chain Acyl Coenzyme A Dehydrogenase
   Dihomo-Gamma-Linolenyl Coenzyme A [mitochondrion] + FAD [mitochondrion] + 101.989 prot_B1AR28 [cytoplasm] -> Trans-2-Cis,Cis,Cis-8,11,14-Eicosatetraenoyl Coenzyme A [mitochondrion] + FADH2 [mitochondrion]
   Genes: Acadvl

1080. Medium-Chain Acyl Coenzyme A Dehydrogenase
   Dihomo-Gamma-Linolenyl Coenzyme A [mitochondrion] + FAD [mitochondrion] + 71.26 prot_A0A0R4J083 [cytoplasm] -> Trans-2-Cis,Cis,Cis-8,11,14-Eicosatetraenoyl Coenzyme A [mitochondrion] + FADH2 [mitochondrion]
   Genes: Acadl

1081. Medium-Chain Acyl Coenzyme A Dehydrogenase
   Dihomo-Gamma-Linolenyl Coenzyme A [mitochondrion] + FAD [mitochondrion] + 28.9744 prot_Q8BJT5 [cytoplasm] -> Trans-2-Cis,Cis,Cis-8,11,14-Eicosatetraenoyl Coenzyme A [mitochondrion] + FADH2 [mitochondrion]
   Genes: Acadm

1082. Medium-Chain Acyl Coenzyme A Dehydrogenase
   Dihomo-Gamma-Linolenyl Coenzyme A [mitochondrion] + FAD [mitochondrion] + 13.5164 prot_Q8BTY0 [cytoplasm] -> Trans-2-Cis,Cis,Cis-8,11,14-Eicosatetraenoyl Coenzyme A [mitochondrion] + FADH2 [mitochondrion]
   Genes: Acad9

1083. B-ketoacyl synthetase (palmitate, n-C16:0), EC 2.3.1.41, 2.3.1.85
   Acetyl Coenzyme A + 20 H+ + 7 Malonyl Coenzyme A + 14 NADPH + 0.137239 prot_A0A0U1RNJ1 -> 7 CO2 + 8 CoA + 6 H2O + Hexadecanoate (N-C16:0) + 14 NADP+  (cytoplasm)
   Genes: Fasn

1084. Fatty acid synthase  n C180, EC 2.3.1.85
   3 H+ + Hexadecanoate (N-C16:0) + Malonyl Coenzyme A + 2 NADPH + 0.912804 prot_standard -> CO2 + CoA + H2O + 2 NADP+ + Octadecanoate (N-C18:0)  (cytoplasm)

1085. B-ketoacyl synthetase (palmitate, n-C16:0), EC 2.3.1.41, 2.3.1.85
   Acetyl Coenzyme A + 20 H+ + 7 Malonyl Coenzyme A + 14 NADPH + 0.00208863 prot_A0A0G2JGX5 + 0.0162467 prot_A0A0R4J1P7 + 0.137239 prot_A0A0U1RNJ1 + 0.0108606 prot_D3Z136 -> 7 CO2 + 8 CoA + 6 H2O + Hexadecanoate (N-C16:0) + 14 NADP+  (cytoplasm)
   Genes: Fasn and Elovl6 and Elovl5 and Elovl2

1086. RE0569
   Arachidoyl Coenzyme A [extracellular] + H+ [extracellular] + Malonyl Coenzyme A [extracellular] + 9.29519 prot_P58022 [cytoplasm] -> 3-Oxodocosanoyl Coenzyme A [extracellular] + CO2 [extracellular] + CoA [extracellular]
   Genes: Loxl2

1087. HMR 2558
   15(S)-Hydroperoxy-Epe + H+ + NADH + 0.912804 prot_standard -> 15S-Hydroperoxyeicosatetraenoate + NAD+  (cytoplasm)

1088. HMR 2560
   15R-Hydroxy-5Z,8Z,11Z,13E,17Z-Eicosapentaenoic Acid + H2O + NAD+ + 0.912804 prot_standard -> 15(S)-Hydroperoxy-Epe + H+ + NADH  (cytoplasm)

1089. HMR 2560 (reversible)
   15(S)-Hydroperoxy-Epe + H+ + NADH + 0.912804 prot_standard -> 15R-Hydroxy-5Z,8Z,11Z,13E,17Z-Eicosapentaenoic Acid + H2O + NAD+  (cytoplasm)